One subsystem of blankName (saracardoso/Metabolic_Models), a genome-scale metabolic model of Homo sapiens: 33 reactions and 16 genes.

1. MAR01847, EC 3.1.6.2
   H2O + sulfoglycolithocholate → glycolithocholate + H+ + sulfate  (cytosol)
   Genes: STS
   Evidence: PMID 1606923, 10049998

2. MAR01848, EC 6.2.1.7
   AMP + choloyl-CoA + PPi ⇌ ATP + cholate + CoA  (endoplasmic reticulum)
   Genes: SLC27A5 or SLC27A2
   Evidence: PMID 10749848, 10884298, 438652
   Rhea 23535, 23532; KEGG R02794; MetaNetX MNXR105352, MNXR107728

3. MAR01875
   cholate [extracellular] + GSH [cytosol] + HCO3- [cytosol] ⇌ cholate [cytosol] + GSH [extracellular] + HCO3- [extracellular]
   Genes: SLC7A9 or SLCO1A2 or SLCO1B3
   Evidence: PMID 11076394, 11076396, 14579113
   MetaNetX MNXR106036

4. MAR01877
   GSH [cytosol] + HCO3- [cytosol] + taurocholate [extracellular] ⇌ GSH [extracellular] + HCO3- [extracellular] + taurocholate [cytosol]
   Genes: SLC7A9 or SLCO1A2 or SLCO1B3
   Evidence: PMID 11076394, 11076396, 14579113
   MetaNetX MNXR106038

5. MAR01886
   chenodiol [extracellular] + glutathionyl-leukotriene C4 [cytosol] + HCO3- [cytosol] ⇌ chenodiol [cytosol] + glutathionyl-leukotriene C4 [extracellular] + HCO3- [extracellular]
   Genes: SLC7A9 or SLCO1A2 or SLCO1B3
   Evidence: PMID 11076394, 11076396, 14579113
   MetaNetX MNXR106054

6. MAR01853
   ATP [cytosol] + chenodiol [cytosol] + H2O [cytosol] → ADP [cytosol] + chenodiol [extracellular] + H+ [cytosol] + Pi [cytosol]
   Genes: ABCC2 or ABCC1
   Evidence: PMID 14716480, 15209530, 15297262
   MetaNetX MNXR105414 Closed in the default model.

7. MAR01864
   chenodiol [extracellular] + 2 Na+ [extracellular] → chenodiol [cytosol] + 2 Na+ [cytosol]
   Genes: SLC10A1 or SLC10A2
   Evidence: PMID 11076396, 11819755, 17404808, 6384004
   MetaNetX MNXR105478 Closed in the default model.

8. MAR01887
   chenodiol [extracellular] + HCO3- [cytosol] + S-glutathionyl-2-4-dinitrobenzene [cytosol] ⇌ chenodiol [cytosol] + HCO3- [extracellular] + S-glutathionyl-2-4-dinitrobenzene [extracellular]
   Genes: SLC7A9 or SLCO1A2 or SLCO1B3
   Evidence: PMID 11076394, 11076396, 14579113
   MetaNetX MNXR106055

9. MAR01888
   chenodiol [extracellular] + HCO3- [cytosol] + S-glutathionyl-ethacrynic acid [cytosol] → chenodiol [cytosol] + HCO3- [extracellular] + S-glutathionyl-ethacrynic acid [extracellular]
   Genes: SLC7A9 or SLCO1A2 or SLCO1B3
   Evidence: PMID 11076394, 11076396, 14579113
   MetaNetX MNXR106056 Closed in the default model.

10. MAR01870
   ATP [cytosol] + H2O [cytosol] + taurocholate [cytosol] → ADP [cytosol] + H+ [cytosol] + Pi [cytosol] + taurocholate [extracellular]
   Genes: ABCB11 or ABCC3 or ABCC4 or SLC51A or SLC51B or ABCC11
   Evidence: PMID 12663868, 17404808, 11076396
   Rhea 50053, 50052; MetaNetX MNXR104744 Closed in the default model.

11. MAR01865
   2 Na+ [extracellular] + taurocholate [extracellular] → 2 Na+ [cytosol] + taurocholate [cytosol]
   Genes: SLC10A1 or SLC10A2
   Evidence: PMID 11076396, 11819755, 17404808, 6384004
   MetaNetX MNXR104743 Closed in the default model.

12. MAR01889
   glutathionyl-leukotriene C4 [cytosol] + HCO3- [cytosol] + taurocholate [extracellular] → glutathionyl-leukotriene C4 [extracellular] + HCO3- [extracellular] + taurocholate [cytosol]
   Genes: SLC7A9 or SLCO1A2 or SLCO1B3
   Evidence: PMID 11076394, 11076396, 14579113
   MetaNetX MNXR106057 Closed in the default model.

13. MAR01890
   HCO3- [cytosol] + S-glutathionyl-2-4-dinitrobenzene [cytosol] + taurocholate [extracellular] → HCO3- [extracellular] + S-glutathionyl-2-4-dinitrobenzene [extracellular] + taurocholate [cytosol]
   Genes: SLC7A9 or SLCO1A2 or SLCO1B3
   Evidence: PMID 11076394, 11076396, 14579113
   MetaNetX MNXR106058 Closed in the default model.

14. MAR01891
   HCO3- [cytosol] + S-glutathionyl-ethacrynic acid [cytosol] + taurocholate [extracellular] → HCO3- [extracellular] + S-glutathionyl-ethacrynic acid [extracellular] + taurocholate [cytosol]
   Genes: SLC7A9 or SLCO1A2 or SLCO1B3
   Evidence: PMID 11076394, 11076396, 14579113
   MetaNetX MNXR106059 Closed in the default model.

15. MAR01880
   cholate [extracellular] + glutathionyl-leukotriene C4 [cytosol] + HCO3- [cytosol] → cholate [cytosol] + glutathionyl-leukotriene C4 [extracellular] + HCO3- [extracellular]
   Genes: SLC7A9 or SLCO1A2 or SLCO1B3
   Evidence: PMID 11076394, 11076396, 14579113
   MetaNetX MNXR106048 Closed in the default model.

16. MAR01881
   cholate [extracellular] + HCO3- [cytosol] + S-glutathionyl-2-4-dinitrobenzene [cytosol] → cholate [cytosol] + HCO3- [extracellular] + S-glutathionyl-2-4-dinitrobenzene [extracellular]
   Genes: SLC7A9 or SLCO1A2 or SLCO1B3
   Evidence: PMID 11076394, 11076396, 14579113
   MetaNetX MNXR106049 Closed in the default model.

17. MAR01882
   cholate [extracellular] + HCO3- [cytosol] + S-glutathionyl-ethacrynic acid [cytosol] → cholate [cytosol] + HCO3- [extracellular] + S-glutathionyl-ethacrynic acid [extracellular]
   Genes: SLC7A9 or SLCO1A2 or SLCO1B3
   Evidence: PMID 11076394, 11076396, 14579113
   MetaNetX MNXR106050 Closed in the default model.

18. MAR01896
   ATP [cytosol] + bilirubin-bisglucuronoside [cytosol] + H2O [cytosol] → ADP [cytosol] + bilirubin-bisglucuronoside [extracellular] + H+ [cytosol] + Pi [cytosol]
   Genes: ABCC2 or ABCC1 or ABCC3
   Evidence: PMID 16983557, 16847695
   MetaNetX MNXR96252 Closed in the default model.

19. MAR01862
   glycocholate [extracellular] + Na+ [extracellular] → glycocholate [cytosol] + Na+ [cytosol]
   Genes: SLC10A1 or SLC10A2
   Evidence: PMID 15297262 Closed in the default model.

20. MAR01868
   ATP [cytosol] + glycocholate [cytosol] + H2O [cytosol] → ADP [cytosol] + glycocholate [extracellular] + H+ [cytosol] + Pi [cytosol]
   Genes: ABCB11 or ABCC3 or ABCC4 or SLC51A or SLC51B or ABCC11
   Evidence: PMID 12663868, 17404808, 11076396
   Rhea 50057, 50056; MetaNetX MNXR100072 Closed in the default model.

21. MAR01863
   glycocholate [extracellular] + 2 Na+ [extracellular] → glycocholate [cytosol] + 2 Na+ [cytosol]
   Genes: SLC10A1 or SLC10A2
   Evidence: PMID 11076396, 11819755, 17404808, 6384004
   MetaNetX MNXR100071 Closed in the default model.

22. MAR01876
   glycocholate [extracellular] + GSH [cytosol] + HCO3- [cytosol] → glycocholate [cytosol] + GSH [extracellular] + HCO3- [extracellular]
   Genes: SLC7A9 or SLCO1A2 or SLCO1B3
   Evidence: PMID 11076394, 11076396, 14579113
   MetaNetX MNXR106037 Closed in the default model.

23. MAR01883
   glutathionyl-leukotriene C4 [cytosol] + glycocholate [extracellular] + HCO3- [cytosol] → glutathionyl-leukotriene C4 [extracellular] + glycocholate [cytosol] + HCO3- [extracellular]
   Genes: SLC7A9 or SLCO1A2 or SLCO1B3
   Evidence: PMID 11076394, 11076396, 14579113
   MetaNetX MNXR106051 Closed in the default model.

24. MAR01884
   glycocholate [extracellular] + HCO3- [cytosol] + S-glutathionyl-2-4-dinitrobenzene [cytosol] → glycocholate [cytosol] + HCO3- [extracellular] + S-glutathionyl-2-4-dinitrobenzene [extracellular]
   Genes: SLC7A9 or SLCO1A2 or SLCO1B3
   Evidence: PMID 11076394, 11076396, 14579113
   MetaNetX MNXR106052 Closed in the default model.

25. MAR01885
   glycocholate [extracellular] + HCO3- [cytosol] + S-glutathionyl-ethacrynic acid [cytosol] → glycocholate [cytosol] + HCO3- [extracellular] + S-glutathionyl-ethacrynic acid [extracellular]
   Genes: SLC7A9 or SLCO1A2 or SLCO1B3
   Evidence: PMID 11076394, 11076396, 14579113
   MetaNetX MNXR106053 Closed in the default model.

26. MAR01866
   2 Na+ [extracellular] + taurochenodeoxycholate [extracellular] → 2 Na+ [cytosol] + taurochenodeoxycholate [cytosol]
   Genes: SLC10A1 or SLC10A2
   Evidence: PMID 11076396, 11819755, 17404808, 6384004
   MetaNetX MNXR105479 Closed in the default model.

27. MAR01872
   ATP [cytosol] + H2O [cytosol] + taurochenodeoxycholate [cytosol] → ADP [cytosol] + H+ [cytosol] + Pi [cytosol] + taurochenodeoxycholate [extracellular]
   Genes: ABCB11 or ABCC1 or ABCC3 or ABCC4 or SLC51A or SLC51B
   Evidence: PMID 12663868, 17404808, 11076396
   Rhea 50065, 50064 Closed in the default model.

28. MAR01879
   GSH [cytosol] + HCO3- [cytosol] + taurochenodeoxycholate [extracellular] → GSH [extracellular] + HCO3- [extracellular] + taurochenodeoxycholate [cytosol]
   Genes: SLC7A9 or SLCO1A2 or SLCO1B3
   Evidence: PMID 11076394, 11076396, 14579113
   MetaNetX MNXR106039 Closed in the default model.

29. MAR01892
   glutathionyl-leukotriene C4 [cytosol] + HCO3- [cytosol] + taurochenodeoxycholate [extracellular] → glutathionyl-leukotriene C4 [extracellular] + HCO3- [extracellular] + taurochenodeoxycholate [cytosol]
   Genes: SLC7A9 or SLCO1A2 or SLCO1B3
   Evidence: PMID 11076394, 11076396, 14579113
   MetaNetX MNXR106060 Closed in the default model.

30. MAR01893
   HCO3- [cytosol] + S-glutathionyl-2-4-dinitrobenzene [cytosol] + taurochenodeoxycholate [extracellular] → HCO3- [extracellular] + S-glutathionyl-2-4-dinitrobenzene [extracellular] + taurochenodeoxycholate [cytosol]
   Genes: SLC7A9 or SLCO1A2 or SLCO1B3
   Evidence: PMID 11076394, 11076396, 14579113
   MetaNetX MNXR106061 Closed in the default model.

31. MAR01894
   HCO3- [cytosol] + S-glutathionyl-ethacrynic acid [cytosol] + taurochenodeoxycholate [extracellular] → HCO3- [extracellular] + S-glutathionyl-ethacrynic acid [extracellular] + taurochenodeoxycholate [cytosol]
   Genes: SLC7A9 or SLCO1A2 or SLCO1B3
   Evidence: PMID 11076394, 11076396, 14579113
   MetaNetX MNXR106062 Closed in the default model.

32. MAR01867
   glycochenodeoxycholate [extracellular] + 2 Na+ [extracellular] → glycochenodeoxycholate [cytosol] + 2 Na+ [cytosol]
   Genes: SLC10A1 or SLC10A2
   Evidence: PMID 11076396, 11819755, 17404808, 6384004
   MetaNetX MNXR105480 Closed in the default model.

33. MAR01874
   ATP [cytosol] + glycochenodeoxycholate [cytosol] + H2O [cytosol] → ADP [cytosol] + glycochenodeoxycholate [extracellular] + H+ [cytosol] + Pi [cytosol]
   Genes: ABCB11 or ABCC3 or ABCC4 or SLC51A or SLC51B
   Evidence: PMID 12663868, 17404808, 11076396
   Rhea 50061, 50060 Closed in the default model.

Genes: STS, SLC27A5, SLC27A2, ABCC2, ABCC1, SLC10A1, SLC10A2, ABCB11, ABCC3, ABCC4, SLC51A, SLC51B, ABCC11, SLC7A9, SLCO1A2, SLCO1B3

Subsystem: Bile acid recycling